Cardiolipin Biosynthesis CL(i-14:0/i-16:0/a-17:0/a-13:0) (SMP0063010, PW063969)

Organism: Homo sapiens
Category: Metabolite Pathway / Disease

Summary:
Cardiolipin (CL) is an important component of the inner mitochondrial membrane where it constitutes about 20% of the total lipid composition. It is essential for the optimal function of numerous enzymes that are involved in mitochondrial energy metabolism. (Wikipedia) Cardiolipin biosynthesis occurs mainly in the mitochondria, but there also exists an alternative synthesis route for CDP-diacylglycerol that takes place in the endoplasmic reticulum. This second route may supplement this pathway. All membrane-localized enzymes are coloured dark green in the image. First, dihydroxyacetone phosphate (or glycerone phosphate) from glycolysis is used by the cytosolic enzyme glycerol-3-phosphate dehydrogenase [NAD(+)] to synthesize sn-glycerol 3-phosphate. Second, the mitochondrial outer membrane enzyme glycerol-3-phosphate acyltransferase esterifies an acyl-group to the sn-1 position of sn-glycerol 3-phosphate to form 1-acyl-sn-glycerol 3-phosphate (lysophosphatidic acid or LPA). Third, the enzyme 1-acyl-sn-glycerol-3-phosphate acyltransferase converts LPA into phosphatidic acid (PA or 1,2-diacyl-sn-glycerol 3-phosphate) by esterifying an acyl-group to the sn-2 position of the glycerol backbone. PA is then transferred to the inner mitochondrial membrane to continue cardiolipin synthesis. Fourth, magnesium-dependent phosphatidate cytidylyltransferase catalyzes the conversion of PA into CDP-diacylglycerol. Fifth, CDP-diacylglycerol--glycerol-3-phosphate 3-phosphatidyltransferase synthesizes phosphatidylglycerophosphate (PGP). Sixth, phosphatidylglycerophosphatase and protein-tyrosine phosphatase dephosphorylates PGP to form phosphatidylglycerol (PG). Last, cardiolipin synthase catalyzes the synthesis of cardiolipin by transferring a phosphatidyl group from a second CDP-diacylglycerol to PG. It requires a divalent metal cation cofactor. Newly synthesized cardiolipins undergo remodeling, a process carried out by the enzyme tafazzin. A mutated tafazzin gene disrupts this post-synthetic remodeling and causes Barth syndrome (BTHS), an X-linked human disease (PMID: 16973164). BTHS patients seem to lack acyl specificity and consequently, many potential cardiolipin species can exist (PMID: 16226238).

Reactions:
1. NADH + Dihydroxyacetone phosphate + Hydrogen Ion => NAD + Glycerol 3-phosphate; catalysed by Glycerol-3-phosphate dehydrogenase [NAD(+)], cytoplasmic (GPD1)
2. Isotetradecanoyl-CoA + Glycerol 3-phosphate => Coenzyme A + LPA(i-14:0/0:0); catalysed by Glycerol-3-phosphate acyltransferase 1, mitochondrial (GPAM)
3. LPA(i-14:0/0:0) + Isohexadecanoyl-CoA => Coenzyme A + PA(i-14:0/i-16:0); catalysed by 1-acyl-sn-glycerol-3-phosphate acyltransferase epsilon (AGPAT5)
4. Cytidine triphosphate + PA(i-14:0/i-16:0) => CDP-DG(i-14:0/i-16:0) + Pyrophosphate; catalysed by Phosphatidate cytidylyltransferase 2 (CDS2); EC 2.7.7.41
5. CDP-DG(i-14:0/i-16:0) + Glycerol 3-phosphate => Cytidine monophosphate + PGP(i-14:0/i-16:0); catalysed by CDP-diacylglycerol--glycerol-3-phosphate 3-phosphatidyltransferase, mitochondrial (PGS1); EC 2.7.8.5
6. Water + PGP(i-14:0/i-16:0) => PG(i-14:0/i-16:0) + Phosphate; catalysed by Phosphatidylglycerophosphatase and protein-tyrosine phosphatase 1 (PTPMT1)
7. PG(i-14:0/i-16:0) + CDP-DG(a-17:0/a-13:0) => Cytidine monophosphate + CL(i-14:0/i-16:0/a-17:0/a-13:0); catalysed by Cardiolipin synthase (CRLS1)

Linked pathways:
Glycolysis via Dihydroxyacetone phosphate

Proteins:
Phosphatidate cytidylyltransferase 2 (CDS2, O95674); Cardiolipin synthase (CRLS1, Q9UJA2); CDP-diacylglycerol--glycerol-3-phosphate 3-phosphatidyltransferase, mitochondrial (PGS1, Q32NB8); Glycerol-3-phosphate acyltransferase 1, mitochondrial (GPAM, Q9HCL2); Glycerol-3-phosphate dehydrogenase [NAD(+)], cytoplasmic (GPD1, P21695); Phosphatidylglycerophosphatase and protein-tyrosine phosphatase 1 (PTPMT1, Q8WUK0); 1-acyl-sn-glycerol-3-phosphate acyltransferase epsilon (AGPAT5, Q9NUQ2)

Metabolites:
CDP-DG(a-17:0/a-13:0); CDP-DG(i-14:0/i-16:0); CL(i-14:0/i-16:0/a-17:0/a-13:0); Coenzyme A; Cytidine monophosphate; Cytidine triphosphate; Dihydroxyacetone phosphate; Glycerol 3-phosphate; Hydrogen Ion; Isohexadecanoyl-CoA; Isotetradecanoyl-CoA; LPA(i-14:0/0:0); NAD; NADH; PA(i-14:0/i-16:0); PG(i-14:0/i-16:0); PGP(i-14:0/i-16:0); Phosphate; Pyrophosphate; Water

References:
PMID 16678169, PMID 21173190, PMID 22409430, PMID 18238778, PMID 16460752, PMID 24549054, PMID 7772607, PMID 14702039, PMID 17974005